fructan biosynthesis in an organism or community that the file does not name
Subsystem of output (mishakula-group/BioEMMA_article), a genome-scale metabolic model of an organism or community that the file does not name. It holds 3 reactions and 1 gene.

1. sucrose:sucrose 1'-beta-D-fructosyltransferase (rxn00012_c0), EC 2.4.1.99
   2 Sucrose <=> D-Glucose + 1F-beta-D-Fructosylsucrose  (cytosol)
   Genes: GJPNBCKF_01613
   KEGG R00015, R06135; MetaNetX MNXR106339

2. sucrose:sucrose 1'-beta-D-fructosyltransferase (rxn15003_c0), EC 2.4.1.99
   2 Sucrose <=> 1F-beta-D-Fructosylsucrose + beta-D-Glucose  (cytosol)
   Genes: GJPNBCKF_01613

3. sucrose:sucrose 1'-beta-D-fructosyltransferase (rxn15004_c0), EC 2.4.1.99
   2 Sucrose <=> 1F-beta-D-Fructosylsucrose + ALPHA-D-GLUCOSE  (cytosol)
   Genes: GJPNBCKF_01613